Organism: Saccharomyces cerevisiae S288C
Source: YMDB

Reactions of these enzymes among the pathway's metabolites
1. PA(10:0/14:1(11Z)) + Hydrogen Ion + Cytidine triphosphate => Pyrophosphate + CDP-DG(10:0/14:1(11Z)); enzyme: Phosphatidate cytidylyltransferase (CDS1), Phosphatidate cytidylyltransferase, mitochondrial (TAM41)
2. CDP-DG(10:0/14:1(11Z)) + Glycerol 3-phosphate => PGP(16:0/16:0) + Hydrogen Ion + Cytidine monophosphate; enzyme: CDP-diacylglycerol--glycerol-3-phosphate 3-phosphatidyltransferase (PGS1)
3. PGP(16:0/16:0) + water => phosphate + PG(16:0/16:0); enzyme: Phosphatidylglycerophosphatase GEP4, mitochondrial (GEP4)
4. PG(16:0/16:0) + CDP-DG(16:0/26:1(11Z)) => Cytidine monophosphate + Hydrogen Ion + CL(10:0/14:1(11Z)/16:0/26:1(11Z)); enzyme: Cardiolipin synthase (CRD1)
5. CL(10:0/14:1(11Z)/16:0/26:1(11Z)) => 1-MLCL(0:0/16:0/16:0/16:0); enzyme: Cld1p (N1P9W4)
6. 2-MLCL(16:0/16:0/16:0/0:0) => CL(10:0/14:1(11Z)/16:0/26:1(11Z)); enzyme: Taz1p (N1NWI7)

Proteins
Probable 1-acyl-sn-glycerol-3-phosphate acyltransferase (SLC1, YDL052C, P33333); Glycerol-3-phosphate O-acyltransferase 1 (GPT1, YBL011W, P32784); Glycerol-3-phosphate O-acyltransferase 2 (GPT2, YKR067W, P36148); Lysophospholipid acyltransferase (ALE1, YOR175C, Q08548); CDP-diacylglycerol--glycerol-3-phosphate 3-phosphatidyltransferase (PGS1, YCL004W, P25578); Phosphatidate cytidylyltransferase (CDS1, YBR029C, P38221); Cardiolipin synthase (CRD1, YDL142C, Q07560); Lipase 5 (TGL5, YOR081C, Q12043); Lipase 4 (TGL4, YKR089C, P36165); Phosphatidylglycerophosphatase GEP4, mitochondrial (GEP4, YHR100C, P38812); Taz1p (N1NWI7); Cld1p (N1P9W4); Mitochondrial distribution and morphology protein 35 (MDM35, YKL053C-A, O60200); Mitochondrial distribution and morphology protein 10 (MDM10, YAL010C, P18409); Maintenance of mitochondrial morphology protein 1 (MMM1, YLL006W, P41800); Mitochondrial distribution and morphology protein 34 (MDM34, YGL219C, P53083); Phosphatidate cytidylyltransferase, mitochondrial (TAM41, YGR046W, P53230); Protein UPS1, mitochondrial (UPS1, YLR193C, Q05776); Lysophosphatidic acid:oleoyl-CoA acyltransferase 1 (LOA1, YPR139C, Q06508); Mitochondrial distribution and morphology protein 12 (MDM12, YOL009C, Q92328)

Metabolites
Coenzyme A; Glycerol 3-phosphate; Pyrophosphate; LPA(16:0/0:0); Cytidine triphosphate; Palmityl-CoA; Dihydroxyacetone phosphate; Cytidine monophosphate; NADPH; NADP; hexadec-2-enoyl-CoA; palmitoyl-CoA; hydron; water; phosphate; PA(16:0/16:1(9Z)); CL(10:0/14:1(11Z)/16:0/26:1(11Z)); 1-MLCL(0:0/16:0/16:0/16:0); 2-MLCL(16:0/16:0/16:0/0:0); CDP-DG(10:0/14:1(11Z)); CDP-DG(16:0/26:1(11Z)); PA(10:0/14:1(11Z)); PGP(16:0/16:0); PG(16:0/16:0); Glycerone phosphate

Pathway: Cardiolipin Biosynthesis CL(10:0/14:1(11Z)/16:0/26:1(11Z)) (PW004334)